AGORA2 Acinetobacter baumannii OIFC074: Pentose phosphate pathway
Organism: Acinetobacter baumannii OIFC074
16 reactions and 16 genes.

1. Deoxyribokinase (DRBK), EC 2.7.1.15
   ATP + 2-deoxy-D-ribose => 2-deoxy-D-ribose 5-phosphate(2-) + ADP + proton  (cytosol)
   Genes: ACIN5074_RS13365

2. Sedoheptulose 1,7-bisphosphate D-glyceraldehyde-3-phosphate-lyase (FBA3), EC 4.1.2.13
   Sedoheptulose 1,7-bisphosphate <=> Dihydroxyacetone phosphate + D-Erythrose 4-phosphate  (cytosol)
   Genes: ACIN5074_RS11805

3. Transaldolase (TALA), EC 2.2.1.2
   Glyceraldehyde 3-phosphate + Sedoheptulose 7-phosphate <=> D-Erythrose 4-phosphate + D-Fructose 6-phosphate  (cytosol)
   Genes: 903901.3.165_41.peg or 903901.3.1840_41.peg

4. Transketolase (TKT2), EC 2.2.1.1
   D-Erythrose 4-phosphate + D-xylulose 5-phosphate(2-) <=> D-Fructose 6-phosphate + Glyceraldehyde 3-phosphate  (cytosol)
   Genes: 903901.3.2665_42.peg or 903901.3.567_44.peg or 903901.3.568_43.peg

5. 2-dehydro-3-deoxy-D-gluconate-6-phosphate (EDA_R), EC 4.1.2.14
   2-Dehydro-3-deoxy-D-gluconate 6-phosphate <=> Glyceraldehyde 3-phosphate + Pyruvate  (cytosol)
   Genes: 903901.3.731_1.peg

6. Transketolase (TKT1), EC 2.2.1.1
   alpha-D-Ribose 5-phosphate + D-xylulose 5-phosphate(2-) <=> Glyceraldehyde 3-phosphate + Sedoheptulose 7-phosphate  (cytosol)
   Genes: 903901.3.2665_42.peg or 903901.3.567_44.peg or 903901.3.568_43.peg

7. Glucose dehydrogenase (ubiquinone-8 as acceptor), periplasmatic (GLCDepp)
   D-glucose [periplasm] + Water [periplasm] + Ubiquinone-8 [cytosol] => D-gluconate [periplasm] + proton [periplasm] + Ubiquinol-8 [cytosol]

8. gluconokinase (GNK), EC 2.7.1.12
   ATP + D-gluconate => 6-Phospho-D-gluconate + ADP + proton  (cytosol)
   Genes: ACIN5074_RS08455

9. 6-phosphogluconate dehydratase (EDD), EC 4.2.1.12
   6-Phospho-D-gluconate => 2-Dehydro-3-deoxy-D-gluconate 6-phosphate + Water  (cytosol)
   Genes: 903901.3.730_2.peg

10. beta-D-Glucose:quinone 1-oxoreductase (menaquinone) (GNOXmq)
   beta D-glucose + Menaquinone 8 <=> Gluconolactone + Menaquinol 8  (cytosol)
   Genes: 903901.3.147_17.peg or 903901.3.3308_17.peg

11. beta-D-Glucose:quinone 1-oxoreductase (ubiquinone), irreversible (GNOXuqi)
   beta D-glucose + Ubiquinone-8 => Gluconolactone + Ubiquinol-8  (cytosol)
   Genes: 903901.3.147_17.peg or 903901.3.3308_17.peg

12. Phosphopentomutase (PPM), EC 5.4.2.-, 5.4.2.2, 5.4.2.7
   alpha-D-Ribose 1-phosphate <=> alpha-D-Ribose 5-phosphate  (cytosol)

13. Phosphoribosylpyrophosphate Synthetase (PRPPS), EC 2.7.6.1
   ATP + alpha-D-Ribose 5-phosphate <=> AMP + proton + 5-Phospho-alpha-D-ribose 1-diphosphate  (cytosol)
   Genes: ACIN5074_RS18210 or ACIN5074_RS16655

14. Ribose-5-Phosphate Isomerase (RPI), EC 5.3.1.6
   alpha-D-Ribose 5-phosphate <=> D-ribulose 5-phosphate(2-)  (cytosol)
   Genes: 903901.3.1756_39.peg

15. Ribulose 5-Phosphate 3-Epimerase (RPE), EC 5.1.3.1
   D-ribulose 5-phosphate(2-) <=> D-xylulose 5-phosphate(2-)  (cytosol)
   Genes: ACIN5074_RS14325

16. Ribokinase (RBK), EC 2.7.1.15
   ATP + D-ribose => ADP + proton + alpha-D-Ribose 5-phosphate  (cytosol)
   Genes: ACIN5074_RS13365

Genes: ACIN5074_RS13365, 903901.3.731_1.peg, 903901.3.730_2.peg, ACIN5074_RS11805, ACIN5074_RS08455, 903901.3.147_17.peg, 903901.3.3308_17.peg, ACIN5074_RS18210, ACIN5074_RS16655, ACIN5074_RS14325, 903901.3.1756_39.peg, 903901.3.165_41.peg, 903901.3.1840_41.peg, 903901.3.2665_42.peg, 903901.3.567_44.peg, 903901.3.568_43.peg